Pathway: Nucleotide metabolism - Corynebacterium matruchotii
KEGG pathway cmat01232
Organism: Corynebacterium matruchotii (Prokaryotes > Bacteria > Actinomycetota > Corynebacterium)
The steps and any description are KEGG's general ones. This genome's genes are matched to them by orthology.
Only part of this genome's gene assignments is listed here.
Class: Pathway map

Deoxyribonucleotide biosynthesis, ADP/GDP/CDP/UDP => dATP/dGTP/dCTP/dUTP (module M00053, complete in this genome):
1) ADP => dADP. dADP + Thioredoxin disulfide + H2O <=> Thioredoxin + ADP (R02017, EC 1.17.4.1). Catalysed by ribonucleoside-diphosphate reductase alpha chain: nrdE (HBA49_03970); ribonucleoside-diphosphate reductase beta chain: nrdF (HBA49_03960).
2) dADP <=> dATP. ATP + dADP <=> ADP + dATP (R01137, EC 2.7.4.6). Catalysed by nucleoside-diphosphate kinase: ndk (HBA49_03435).
3) New starting compound: GDP => dGDP. dGDP + Thioredoxin disulfide + H2O <=> GDP + Thioredoxin (R02019, EC 1.17.4.1). Catalysed by ribonucleoside-diphosphate reductase alpha chain: nrdE; ribonucleoside-diphosphate reductase beta chain: nrdF.
4) dGDP <=> dGTP. ATP + dGDP <=> ADP + dGTP (R01857, EC 2.7.4.6). Catalysed by nucleoside-diphosphate kinase: ndk.
5) New starting compound: CDP => dCDP. dCDP + Thioredoxin disulfide + H2O <=> Thioredoxin + CDP (R02024, EC 1.17.4.1). Catalysed by ribonucleoside-diphosphate reductase alpha chain: nrdE; ribonucleoside-diphosphate reductase beta chain: nrdF.
6) dCDP <=> dCTP. ATP + dCDP <=> ADP + dCTP (R02326, EC 2.7.4.6). Catalysed by nucleoside-diphosphate kinase: ndk.
7) New starting compound: UDP <=> dUDP. dUDP + Thioredoxin disulfide + H2O <=> Thioredoxin + UDP (R02018, EC 1.17.4.1). Catalysed by ribonucleoside-diphosphate reductase alpha chain: nrdE; ribonucleoside-diphosphate reductase beta chain: nrdF.
8) dUDP <=> dUTP. ATP + dUDP <=> ADP + dUTP (R02331, EC 2.7.4.6). Catalysed by nucleoside-diphosphate kinase: ndk.

Pyrimidine deoxyribonucleotide biosynthesis, UDP => dTTP (module M00938, complete in this genome):
1) UDP <=> dUDP. Reaction R02018 (nrdE, nrdF), as in step 7 of module M00053.
2) dUDP <=> dUTP. Reaction R02331 (ndk), as in step 8 of module M00053.
3) dUTP => dUMP. dUTP + H2O <=> dUMP + Diphosphate (R02100, EC 3.6.1.23). Catalysed by dUTP diphosphatase: dut (HBA49_01145).
4) dUMP => dTMP. dUMP + 5,10-Methylenetetrahydrofolate <=> Dihydrofolate + dTMP (R02101, EC 2.1.1.45). Catalysed by thymidylate synthase: HBA49_10615. Alternatively: 5,10-Methylenetetrahydrofolate + dUMP + NADPH + H+ <=> Tetrahydrofolate + dTMP + NADP+ (R06613, EC 2.1.1.148). Catalysed by thymidylate synthase (FAD): HBA49_01505.
5) dTMP => dTDP. ATP + dTMP <=> ADP + dTDP (R02094, EC 2.7.4.9). Catalysed by dTMP kinase: HBA49_10040.
6) dTDP <=> dTTP. ATP + dTDP <=> ADP + dTTP (R02093, EC 2.7.4.6). Catalysed by nucleoside-diphosphate kinase: ndk.

Guanine ribonucleotide biosynthesis, IMP => GDP,GTP (module M00050, complete in this genome):
1) IMP => Xanthosine 5'-phosphate. IMP + NAD+ + H2O <=> Xanthosine 5'-phosphate + NADH + H+ (R01130, EC 1.1.1.205). Catalysed by IMP dehydrogenase: guaB (HBA49_09495), HBA49_09500.
2) Xanthosine 5'-phosphate => GMP. ATP + Xanthosine 5'-phosphate + Ammonia <=> AMP + Diphosphate + GMP (R01230, EC 6.3.5.2). Catalysed by GMP synthase (glutamine-hydrolysing): HBA49_00510, HBA49_00515, guaA (HBA49_09515). Alternatively: ATP + Xanthosine 5'-phosphate + L-Glutamine + H2O <=> AMP + Diphosphate + GMP + L-Glutamate (R01231, EC 6.3.5.2). Catalysed by GMP synthase (glutamine-hydrolysing): HBA49_00510, HBA49_00515, guaA.
3) GMP <=> GDP. ATP + GMP <=> ADP + GDP (R00332, EC 2.7.4.8). Catalysed by guanylate kinase: gmk (HBA49_00730).
4) GDP <=> GTP. ATP + GDP <=> ADP + GTP (R00330, EC 2.7.4.6). Catalysed by nucleoside-diphosphate kinase: ndk.

Adenine ribonucleotide biosynthesis, IMP => ADP,ATP (module M00049, complete in this genome):
1) IMP => N6-(1,2-Dicarboxyethyl)-AMP. GTP + IMP + L-Aspartate <=> GDP + Orthophosphate + N6-(1,2-Dicarboxyethyl)-AMP (R01135, EC 6.3.4.4). Catalysed by adenylosuccinate synthase: HBA49_05195.
2) N6-(1,2-Dicarboxyethyl)-AMP => AMP. N6-(1,2-Dicarboxyethyl)-AMP <=> Fumarate + AMP (R01083, EC 4.3.2.2). Catalysed by adenylosuccinate lyase: HBA49_04685.
3) AMP <=> ADP. ATP + AMP <=> 2 ADP (R00127, EC 2.7.4.3). Catalysed by adenylate kinase: HBA49_09260.
4) ADP <=> ATP. ATP + NDP <=> ADP + Nucleoside triphosphate (R00331, EC 2.7.4.6). Catalysed by nucleoside-diphosphate kinase: ndk.

Pyrimidine ribonucleotide biosynthesis, UMP => UDP/UTP,CDP/CTP (module M00052, partly present):
1) UMP <=> UDP. ATP + UMP <=> ADP + UDP (R00158, EC 2.7.4.22). Catalysed by uridylate kinase: HBA49_01765.
2) UDP <=> UTP. ATP + UDP <=> ADP + UTP (R00156, EC 2.7.4.6). Catalysed by nucleoside-diphosphate kinase: ndk.
3) UTP => CTP. Reaction R00571 or R00573.
4) CTP <=> CDP. ATP + CDP <=> ADP + CTP (R00570, EC 2.7.4.6). Catalysed by nucleoside-diphosphate kinase: ndk.

Further reactions:
Adenosine => Inosine. Adenosine + H2O <=> Inosine + Ammonia (R01560, EC 3.5.4.4). Catalysed by adenosine deaminase: HBA49_09700; purine-nucleoside/S-methyl-5'-thioadenosine phosphorylase / adenosine deaminase: pgeF (HBA49_02330).
Inosine <=> Hypoxanthine. Inosine + Orthophosphate <=> Hypoxanthine + alpha-D-Ribose 1-phosphate (R01863, EC 2.4.2.1). Catalysed by purine-nucleoside/S-methyl-5'-thioadenosine phosphorylase / adenosine deaminase: pgeF.
Guanosine <=> Guanine. Guanosine + Orthophosphate <=> Guanine + alpha-D-Ribose 1-phosphate (R02147, EC 2.4.2.1). Catalysed by purine-nucleoside/S-methyl-5'-thioadenosine phosphorylase / adenosine deaminase: pgeF.
AMP => Adenine. AMP + H2O <=> Adenine + D-Ribose 5-phosphate (R00182, EC 3.2.2.4). Catalysed by AMP nucleosidase: amn (HBA49_07455).
Adenine <=> AMP. AMP + Diphosphate <=> Adenine + 5-Phospho-alpha-D-ribose 1-diphosphate (R00190, EC 2.4.2.7). Catalysed by adenine phosphoribosyltransferase: HBA49_00940.
Hypoxanthine => IMP. IMP + Diphosphate <=> Hypoxanthine + 5-Phospho-alpha-D-ribose 1-diphosphate (R01132, EC 2.4.2.8). Catalysed by hypoxanthine phosphoribosyltransferase: hpt (HBA49_05010).
dGTP => Deoxyguanosine. dGTP + H2O <=> Deoxyguanosine + Triphosphate (R01856, EC 3.1.5.1). Catalysed by dGTPase: HBA49_02925.
Guanine => GMP. GMP + Diphosphate <=> Guanine + 5-Phospho-alpha-D-ribose 1-diphosphate (R01229, EC 2.4.2.8). Catalysed by hypoxanthine phosphoribosyltransferase: hpt.
dGMP <=> dGDP. ATP + dGMP <=> ADP + dGDP (R02090, EC 2.7.4.8). Catalysed by guanylate kinase: gmk.
Uracil => UMP. UMP + Diphosphate <=> Uracil + 5-Phospho-alpha-D-ribose 1-diphosphate (R00966, EC 2.4.2.9). Catalysed by uracil phosphoribosyltransferase: upp (HBA49_09720); pyrimidine operon attenuation protein / uracil phosphoribosyltransferase: pyrR (HBA49_00765).
Uridine => Uracil. Uridine + H2O <=> Uracil + D-Ribose (R01080, EC 3.2.2.3). Catalysed by inosine/uridine nucleosidase: HBA49_09640.
CMP <=> CDP. ATP + CMP <=> ADP + CDP (R00512, EC 2.7.4.25). Catalysed by CMP/dCMP kinase: HBA49_00020.
dUMP => dUDP. ATP + dUMP <=> ADP + dUDP (R02098, EC 2.7.4.9). Catalysed by dTMP kinase: HBA49_10040.
dCMP <=> dCDP. ATP + dCMP <=> ADP + dCDP (R01665, EC 2.7.4.25). Catalysed by CMP/dCMP kinase: HBA49_00020.
dCTP => dUTP. dCTP + H2O <=> dUTP + Ammonia (R02325, EC 3.5.4.13). Catalysed by dCTP deaminase: HBA49_05755.
dTTP => dTMP. dTTP + H2O <=> dTMP + Diphosphate (R11323, EC 3.6.1.-). Catalysed by nucleoside triphosphate pyrophosphatase: maf (HBA49_09835).
Inosine => Hypoxanthine. Inosine + H2O <=> Hypoxanthine + D-Ribose (R01770, EC 3.2.2.1, 3.2.2.2). Catalysed by purine nucleosidase: HBA49_11635; inosine/uridine nucleosidase: HBA49_09640.
Adenosine => Adenine. Adenosine + H2O <=> Adenine + D-Ribose (R01245, EC 3.2.2.1). Catalysed by purine nucleosidase: HBA49_11635.
Adenosine <=> Adenine. Adenosine + Orthophosphate <=> Adenine + alpha-D-Ribose 1-phosphate (R01561, EC 2.4.2.1). Catalysed by purine-nucleoside/S-methyl-5'-thioadenosine phosphorylase / adenosine deaminase: pgeF.
Xanthine => Xanthosine 5'-phosphate. Xanthosine 5'-phosphate + Diphosphate <=> Xanthine + 5-Phospho-alpha-D-ribose 1-diphosphate (R02142, EC 2.4.2.8). Catalysed by hypoxanthine phosphoribosyltransferase: hpt.
Xanthosine => Xanthine. Xanthosine + H2O <=> Xanthine + D-Ribose (R02143, EC 3.2.2.1). Catalysed by purine nucleosidase: HBA49_11635.
ATP => dATP. ATP + Formate <=> dATP + CO2 + H2O (R11634, EC 1.1.98.6). Catalysed by ribonucleoside-triphosphate reductase (formate): HBA49_08690.
GTP => dGTP. GTP + Formate <=> dGTP + CO2 + H2O (R11633, EC 1.1.98.6). Catalysed by ribonucleoside-triphosphate reductase (formate): HBA49_08690.
UTP => UMP. UTP + H2O <=> UMP + Diphosphate (R00662, EC 3.6.1.-). Catalysed by nucleoside triphosphate pyrophosphatase: maf.
UTP => dUTP. UTP + Formate <=> dUTP + CO2 + H2O (R11635, EC 1.1.98.6). Catalysed by ribonucleoside-triphosphate reductase (formate): HBA49_08690.
CTP => CMP. CTP + H2O <=> CMP + Diphosphate (R00515, EC 3.6.1.-). Catalysed by nucleoside triphosphate pyrophosphatase: maf.
CTP => dCTP. CTP + Formate <=> dCTP + CO2 + H2O (R11636, EC 1.1.98.6). Catalysed by ribonucleoside-triphosphate reductase (formate): HBA49_08690.
Guanosine => Guanine. Guanosine + H2O <=> Guanine + D-Ribose (R01677, EC 3.2.2.1). Catalysed by purine nucleosidase: HBA49_11635.
XTP => Xanthosine 5'-phosphate. XTP + H2O <=> Xanthosine 5'-phosphate + Diphosphate (R02720, EC 3.6.1.66). Catalysed by XTP/dITP diphosphohydrolase: rdgB (HBA49_03880).
dIDP <=> dITP. ATP + dIDP <=> ADP + dITP (R03530, EC 2.7.4.6). Catalysed by nucleoside-diphosphate kinase: ndk.
dITP => 2'-Deoxyinosine 5'-phosphate. dITP + H2O <=> 2'-Deoxyinosine 5'-phosphate + Diphosphate (R03531, EC 3.6.1.66). Catalysed by XTP/dITP diphosphohydrolase: rdgB.
IDP <=> ITP. ATP + IDP <=> ADP + ITP (R00722, EC 2.7.4.6). Catalysed by nucleoside-diphosphate kinase: ndk.
dAMP <=> dADP. ATP + dAMP <=> ADP + dADP (R01547, EC 2.7.4.3). Catalysed by adenylate kinase: HBA49_09260.
Deoxyadenosine => Deoxyinosine. Deoxyadenosine + H2O <=> Deoxyinosine + Ammonia (R02556, EC 3.5.4.4). Catalysed by adenosine deaminase: HBA49_09700.

Modules complete in this genome:
Adenine ribonucleotide biosynthesis, IMP => ADP,ATP (M00049)
Guanine ribonucleotide biosynthesis, IMP => GDP,GTP (M00050)
Deoxyribonucleotide biosynthesis, ADP/GDP/CDP/UDP => dATP/dGTP/dCTP/dUTP (M00053)
Pyrimidine deoxyribonucleotide biosynthesis, UDP => dTTP (M00938)
